One subsystem of bin12.fa_assembly.RAST.mdl (vicru93/Community-scale-metabolic-modelling-in-AD), a genome-scale metabolic model of an organism or community that the file does not name: 26 reactions and 16 genes.
The model file names no subsystems; reactions are grouped by the subsystem or pathway that their identifiers have in BiGG, VMH, KEGG or MetaCyc, so a group may be only a fragment of its pathway.

1. Phosphatidylserine syntase (n-C14:0), EC 2.7.8.8
   L-Serine + CDP-1,2-ditetradecanoylglycerol => CMP + 2 H+ + phosphatidylserine ditetradecanoyl  (cytosol)
   Genes: bin12.fa_assembly.RAST.CDS.1800
   MetaNetX MNXR135986

2. Phosphatidylserine decarboxylase (n-C14:0), EC 4.1.1.65
   2 H+ + phosphatidylserine ditetradecanoyl => CO2 + phosphatidylethanolamine ditetradecanoyl  (cytosol)
   Genes: bin12.fa_assembly.RAST.CDS.1799
   MetaNetX MNXR135981

3. Phosphatidylserine syntase (n-C16:1), EC 2.7.8.8
   L-Serine + CDP-1,2-dihexadec-9-enoylglycerol => CMP + 2 H+ + phosphatidylserine dihexadec-9-enoyl  (cytosol)
   Genes: bin12.fa_assembly.RAST.CDS.1800
   MetaNetX MNXR135988

4. Phosphatidylserine decarboxylase (n-C16:1), EC 4.1.1.65
   2 H+ + phosphatidylserine dihexadec-9-enoyl => CO2 + phosphatidylethanolamine dihexadec-9enoyl  (cytosol)
   Genes: bin12.fa_assembly.RAST.CDS.1799
   MetaNetX MNXR135983

5. Phosphatidylglycerol synthase (n-C16:0), EC 2.7.8.5
   Glycerol-3-phosphate + CDP-1,2-dihexadecanoylglycerol <=> CMP + Phosphatidylglycerophosphate dihexadecanoyl  (cytosol)
   Genes: bin12.fa_assembly.RAST.CDS.1153 and bin12.fa_assembly.RAST.CDS.1153_mRNA
   MetaNetX MNXR102592

6. Phosphatidylglycerol synthase (n-C18:1), EC 2.7.8.5
   Glycerol-3-phosphate + CDP-1,2-dioctadec-11-enoylglycerol <=> CMP + Phosphatidylglycerophosphate dioctadec-11-enoyl  (cytosol)
   Genes: bin12.fa_assembly.RAST.CDS.1153 and bin12.fa_assembly.RAST.CDS.1153_mRNA
   MetaNetX MNXR135940

7. Phosphatidylserine syntase (n-C18:0), EC 2.7.8.8
   L-Serine + CDP-1,2-dioctadecanoylglycerol => CMP + 2 H+ + phosphatidylserine dioctadecanoyl  (cytosol)
   Genes: bin12.fa_assembly.RAST.CDS.1800
   MetaNetX MNXR103271

8. Phosphatidylserine decarboxylase (n-C18:0), EC 4.1.1.65
   2 H+ + phosphatidylserine dioctadecanoyl => CO2 + phosphatidylethanolamine dioctadecanoyl  (cytosol)
   Genes: bin12.fa_assembly.RAST.CDS.1799
   MetaNetX MNXR103234

9. Phosphatidylserine syntase (n-C12:0), EC 2.7.8.8
   L-Serine + CDP-1,2-didodecanoylglycerol => CMP + 2 H+ + phosphatidylserine didodecanoyl  (cytosol)
   Genes: bin12.fa_assembly.RAST.CDS.1800
   MetaNetX MNXR135985

10. Phosphatidylserine decarboxylase (n-C12:0), EC 4.1.1.65
   2 H+ + phosphatidylserine didodecanoyl => CO2 + phosphatidylethanolamine didodecanoyl  (cytosol)
   Genes: bin12.fa_assembly.RAST.CDS.1799
   MetaNetX MNXR135980

11. Phosphatidylglycerol synthase (n-C18:0), EC 2.7.8.5
   Glycerol-3-phosphate + CDP-1,2-dioctadecanoylglycerol <=> CMP + Phosphatidylglycerophosphate dioctadecanoyl  (cytosol)
   Genes: bin12.fa_assembly.RAST.CDS.1153 and bin12.fa_assembly.RAST.CDS.1153_mRNA
   MetaNetX MNXR102595

12. Phosphatidylglycerol synthase (n-C14:1), EC 2.7.8.5
   Glycerol-3-phosphate + CDP-1,2-ditetradec-7-enoylglycerol <=> CMP + Phosphatidylglycerophosphate ditetradec-7-enoyl  (cytosol)
   Genes: bin12.fa_assembly.RAST.CDS.1153 and bin12.fa_assembly.RAST.CDS.1153_mRNA
   MetaNetX MNXR135939

13. Phosphatidylserine syntase (n-C18:1), EC 2.7.8.8
   L-Serine + CDP-1,2-dioctadec-11-enoylglycerol => CMP + 2 H+ + phosphatidylserine dioctadec-11-enoyl  (cytosol)
   Genes: bin12.fa_assembly.RAST.CDS.1800
   MetaNetX MNXR135989

14. Phosphatidylserine decarboxylase (n-C18:1), EC 4.1.1.65
   2 H+ + phosphatidylserine dioctadec-11-enoyl => CO2 + phosphatidylethanolamine dioctadec-11-enoyl  (cytosol)
   Genes: bin12.fa_assembly.RAST.CDS.1799
   MetaNetX MNXR135984

15. Phosphatidylglycerol synthase (n-C14:0), EC 2.7.8.5
   Glycerol-3-phosphate + CDP-1,2-ditetradecanoylglycerol <=> CMP + Phosphatidylglycerophosphate ditetradecanoyl  (cytosol)
   Genes: bin12.fa_assembly.RAST.CDS.1153 and bin12.fa_assembly.RAST.CDS.1153_mRNA
   MetaNetX MNXR135938

16. Phosphatidylserine syntase (n-C14:1), EC 2.7.8.8
   L-Serine + CDP-1,2-ditetradec-7-enoylglycerol => CMP + 2 H+ + phosphatidylserine ditetradec-7-enoyl  (cytosol)
   Genes: bin12.fa_assembly.RAST.CDS.1800
   MetaNetX MNXR135987

17. Phosphatidylserine decarboxylase (n-C14:1), EC 4.1.1.65
   2 H+ + phosphatidylserine ditetradec-7-enoyl => CO2 + phosphatidylethanolamine ditetradec-7-enoyl  (cytosol)
   Genes: bin12.fa_assembly.RAST.CDS.1799
   MetaNetX MNXR135982

18. Phosphatidylglycerol synthase (n-C12:0), EC 2.7.8.5
   Glycerol-3-phosphate + CDP-1,2-didodecanoylglycerol <=> CMP + Phosphatidylglycerophosphate didodecanoyl  (cytosol)
   Genes: bin12.fa_assembly.RAST.CDS.1153 and bin12.fa_assembly.RAST.CDS.1153_mRNA
   MetaNetX MNXR135937

19. Phosphatidylserine syntase (n-C16:0), EC 2.7.8.8
   L-Serine + CDP-1,2-dihexadecanoylglycerol => CMP + 2 H+ + phosphatidylserine dihexadecanoyl  (cytosol)
   Genes: bin12.fa_assembly.RAST.CDS.1800
   MetaNetX MNXR103269

20. Phosphatidylserine decarboxylase (n-C16:0), EC 4.1.1.65
   2 H+ + phosphatidylserine dihexadecanoyl => CO2 + phosphatidylethanolamine dihexadecanoyl  (cytosol)
   Genes: bin12.fa_assembly.RAST.CDS.1799
   MetaNetX MNXR103232

21. Phosphatidylglycerol synthase (n-C16:1), EC 2.7.8.5
   Glycerol-3-phosphate + CDP-1,2-dihexadec-9-enoylglycerol <=> CMP + Phosphatidylglycerophosphate dihexadec-9-enoyl  (cytosol)
   Genes: bin12.fa_assembly.RAST.CDS.1153 and bin12.fa_assembly.RAST.CDS.1153_mRNA
   MetaNetX MNXR102594

22. CTP:2,3-bis-O-(geranylgeranyl)-sn-glycerol-1-phosphatecytidylyltransferase, EC 2.7.7.67
   CTP + 2,3-Bis-O-(geranylgeranyl)glycerol 1-phosphate <=> PPi + CDP-2,3-bis-O-(geranylgeranyl)-sn-glycerol  (cytosol)
   Genes: bin12.fa_assembly.RAST.CDS.71 and bin12.fa_assembly.RAST.CDS.71_mRNA
   Rhea 25693, 25691; KEGG R08966; MetaNetX MNXR139661, MNXR112455

23. CDP-2,3-bis-O-(geranylgeranyl)-sn-glycerol:L-serine 2,3-bis-O-(geranylgeranyl)-sn-glycerol phosphotransferase, EC 2.7.8.38
   L-Serine + CDP-2,3-bis-O-(geranylgeranyl)-sn-glycerol => CMP + H+ + (2S,8S,12E,16E,20E)-2-azaniumyl-13,17,21,25-tetramethyl-5-oxido-8-{[(2E,6E,10E)-3,7,11,15-tetramethylhexadeca-2,6,10,14-tetraen-1-yl]oxy}-4,6,10-trioxa-5-phosphahexacosa-12,16,20,24-tetraen-1-oate 5-oxide  (cytosol)
   Rhea 35442, 35440; KEGG R10255; MetaNetX MNXR113613

24. sn-Glycerol-1-phosphate:NADP 2-oxidoreductase, EC 1.1.1.261
   NADP + DL-Glyceryl 1-phosphate <=> NADPH + H+ + Glycerone-phosphate  (cytosol)
   Genes: bin12.fa_assembly.RAST.CDS.1987 and bin12.fa_assembly.RAST.CDS.1987_mRNA
   Rhea 21419; KEGG R05680; MetaNetX MNXR109760

25. 2,3-bis-(O-phytany)l-sn-glycerol 1-phosphate:NAD+ oxidoreductase, EC 1.3.1.101
   8 NADH + 8 H+ + 2,3-Bis-O-(geranylgeranyl)glycerol 1-phosphate => 8 NAD + (2S)-2,3-bis{[(3R,7R,11R)-3,7,11,15-tetramethylhexadecyl]oxy}propyl phosphate  (cytosol)
   Genes: bin12.fa_assembly.RAST.CDS.394 and bin12.fa_assembly.RAST.CDS.523_mRNA and bin12.fa_assembly.RAST.CDS.810 and bin12.fa_assembly.RAST.CDS.523 and bin12.fa_assembly.RAST.CDS.394_mRNA and bin12.fa_assembly.RAST.CDS.4 and bin12.fa_assembly.RAST.CDS.4_mRNA and bin12.fa_assembly.RAST.CDS.810_mRNA
   KEGG R10325; MetaNetX MNXR139784

26. 2,3-bis-(O-phytany)l-sn-glycerol 1-phosphate:NADP+ oxidoreductase
   8 NADPH + 8 H+ + 2,3-Bis-O-(geranylgeranyl)glycerol 1-phosphate => 8 NADP + (2S)-2,3-bis{[(3R,7R,11R)-3,7,11,15-tetramethylhexadecyl]oxy}propyl phosphate  (cytosol)
   Genes: bin12.fa_assembly.RAST.CDS.394 and bin12.fa_assembly.RAST.CDS.523_mRNA and bin12.fa_assembly.RAST.CDS.810 and bin12.fa_assembly.RAST.CDS.523 and bin12.fa_assembly.RAST.CDS.394_mRNA and bin12.fa_assembly.RAST.CDS.4 and bin12.fa_assembly.RAST.CDS.4_mRNA and bin12.fa_assembly.RAST.CDS.810_mRNA
   Rhea 36042, 36038; KEGG R10326; MetaNetX MNXR139785

Genes: bin12.fa_assembly.RAST.CDS.1800, bin12.fa_assembly.RAST.CDS.1799, bin12.fa_assembly.RAST.CDS.1153, bin12.fa_assembly.RAST.CDS.1153_mRNA, bin12.fa_assembly.RAST.CDS.71, bin12.fa_assembly.RAST.CDS.71_mRNA, bin12.fa_assembly.RAST.CDS.1987, bin12.fa_assembly.RAST.CDS.1987_mRNA, bin12.fa_assembly.RAST.CDS.394, bin12.fa_assembly.RAST.CDS.523_mRNA, bin12.fa_assembly.RAST.CDS.810, bin12.fa_assembly.RAST.CDS.523, bin12.fa_assembly.RAST.CDS.394_mRNA, bin12.fa_assembly.RAST.CDS.4, bin12.fa_assembly.RAST.CDS.4_mRNA, bin12.fa_assembly.RAST.CDS.810_mRNA

Subsystem: Glycerophospholipid metabolism